1950378.0 (lanl/friendlyNets): superpathway of chorismate metabolism
Organism: Bacteroidales bacterium UBA1176
4 reactions and 2 genes.
The model file names no subsystems; reactions are grouped by the subsystem or pathway that their identifiers have in BiGG, VMH, KEGG or MetaCyc, so a group may be only a fragment of its pathway.

- 1-4-Dihydroxy-2-naphthoate + Farnesylfarnesylgeraniol -> 2-Demethylmenaquinol 8 + CO2 + PPi in the cytosol. 1,4-dihydroxy-2-naphthoate octaprenyltransferase (EC 2.5.1.74), encoded by MDA3821459.1.
- S-Adenosyl-L-methionine + 2-Demethylmenaquinol 8 -> S-Adenosyl-homocysteine + H+ + Menaquinol 8 in the cytosol. S-adenosylmethione:2-demthylmenaquinole methyltransferase (menaquinone 8) (EC 2.1.1.163), no gene assigned.
- H2O + GTP -> Formate + H+ + 7,8-Dihydroneopterin 3'-triphosphate in the cytosol. GTP 7,8-8,9-dihydrolase (EC 3.5.4.16), encoded by MDA3822970.1.
- S-Adenosyl-L-methionine + 2-Octaprenyl-3-methyl-5-hydroxy-6-methoxy-1,4-benzoquinone -> S-Adenosyl-homocysteine + H+ + Ubiquinol-8 in the cytosol. 5-demethylubiquinone-8 methyltransferase (EC 2.1.1.64), no gene assigned.